One subsystem of SRR9220524.asm1 (Gibbons-Lab/2021_microbiome_course_data), a genome-scale metabolic model of an organism or community that the file does not name: 54 reactions and 20 genes.
The model file names no subsystems; reactions are grouped by the subsystem or pathway that their identifiers have in BiGG, VMH, KEGG or MetaCyc, so a group may be only a fragment of its pathway.

1. 2 hydroxy 3 methylbutanoate dehydrogenase
   3-Methyl-2-oxobutanoate + H+ + NADH <=> 2 hydroxy 3 methyl butanoate + NAD+  (cytosol)
   Genes: k141_18_45

2. 2 hydroxy 3 methylpentanoate dehydrogenase
   (S)-3-Methyl-2-oxopentanoate + H+ + NADH <=> 2 hydroxy 3 methyl pentanoate + NAD+  (cytosol)
   Genes: k141_18_45

3. 2 methylbutanal dehydrogenase acid forming
   2 methylbutyraldehyde + H2O + NAD+ <=> 2 methyl butanoic acid + 2 H+ + NADH  (cytosol)

4. Acetolactate synthase, EC 2.2.1.6
   (S)-2-Acetolactate + Thiamine diphosphate <=> Hydroxy ethyl Thiamin diphosphate + Pyruvate  (cytosol)
   Genes: k141_43_25

5. O3-Acetyl-L-serine acetate-lyase (adding hydrogen sulfide)
   O-Acetyl-L-serine + Reduced thioredoxin + Thiosulfate => Acetate + L-Cysteine + Sulfite + Oxidized thioredoxin + H+  (cytosol)
   Genes: k141_31_47

6. Aspartate transaminase
   2-Oxoglutarate + L-Cysteine => L-Glutamate + Mercaptopyruvate  (cytosol)
   Genes: k141_43_146

7. Aminopeptidase
   Ala L glu L + H2O <=> L-Alanine + L-Glutamate  (cytosol)
   Genes: k141_50_130

8. Aminopeptidase
   Ala-Gln + H2O <=> L-Alanine + L-Glutamine  (cytosol)
   Genes: k141_50_130

9. Aminopeptidase
   Ala L asp L + H2O <=> L-Alanine + L-Aspartate  (cytosol)
   Genes: k141_50_130

10. Aminopeptidase
   H2O + H+ + Met L ala L C8H16N2O3S <=> L-Alanine + L-Methionine  (cytosol)
   Genes: k141_50_130

11. Aminopeptidase
   Ala-L-Thr-L + H2O <=> L-Alanine + L-Threonine  (cytosol)
   Genes: k141_50_130

12. Aminopeptidase
   L-alanylglycine + H2O <=> L-Alanine + Glycine  (cytosol)
   Genes: k141_50_130

13. Aminopeptidase
   Ala-Leu + H2O <=> L-Alanine + L-Leucine  (cytosol)
   Genes: k141_50_130

14. Aminopeptidase
   Ala-His + H2O <=> L-Alanine + L-Histidine  (cytosol)
   Genes: k141_50_130

15. Gly-Leu aminopeptidase
   Gly-Leu + H2O <=> Glycine + L-Leucine + H+  (cytosol)
   Genes: k141_50_130

16. Aminopeptidase
   Gly asn L + H2O <=> L-Asparagine + Glycine  (cytosol)
   Genes: k141_50_130

17. Aminopeptidase
   Gly asp L + H2O <=> L-Aspartate + Glycine  (cytosol)
   Genes: k141_50_130

18. L-Aspartate 2-oxoglutarate aminotransferase
   L-Arogenate + Oxaloacetate <=> L-Aspartate + Prephenate + H+  (cytosol)

19. Argininosuccinate synthase, reversible
   L-Aspartate + ATP + L-Citrulline => AMP + N(omega)-(L-Arginino)succinate + Diphosphate + H+  (cytosol)

20. Aminopeptidase
   Gly-Gln + H2O <=> L-Glutamine + Glycine  (cytosol)
   Genes: k141_50_130

21. Carbamoyl-phosphate synthase (glutamine-hydrolysing)
   2 ATP + L-Glutamine + H2O + Bicarbonate => 2 ADP + Carbamoyl phosphate + L-Glutamate + 2 H+ + Phosphate  (cytosol)
   Genes: k141_31_87 and k141_31_88

22. Ornithine carbamoyltransferase
   Carbamoyl phosphate + Ornithine <=> L-Citrulline + H+ + Phosphate  (cytosol)
   Genes: k141_51_60

23. Aminopeptidase
   Gly glu L + H2O <=> L-Glutamate + Glycine  (cytosol)
   Genes: k141_50_130

24. Ornithine transacetylase, EC 2.3.1.35
   N2-Acetyl-L-ornithine + L-Glutamate <=> N-Acetyl-L-glutamate + Ornithine  (cytosol)

25. Ornithine cyclodeaminase
   Ornithine => Ammonium + L-Proline  (cytosol)
   Genes: k141_7_109

26. Aminopeptidase
   Gly-Met + H2O <=> Glycine + L-Methionine  (cytosol)
   Genes: k141_50_130

27. Gly-Cys aminopeptidase
   Gly-Cys + H2O <=> L-Cysteine + Glycine + H+  (cytosol)
   Genes: k141_50_130

28. Gly-Phe aminopeptidase
   Gly-Phe + H2O <=> Glycine + L-Phenylalanine + H+  (cytosol)
   Genes: k141_50_130

29. Gly-Try aminopeptidase
   Gly-Tyr + H2O <=> Glycine + L-Tyrosine + H+  (cytosol)
   Genes: k141_50_130

30. Pyridoxal-5-phosphate synthase
   Glyceraldehyde 3-phosphate + L-Glutamine + D-Ribulose 5-phosphate => L-Glutamate + 3 H2O + H+ + Phosphate + Pyridoxal 5'-phosphate  (cytosol)

31. Phospho-threonine phosphatase
   H2O + L-Threonine O-3-phosphate <=> Phosphate + L-Threonine  (cytosol)
   Genes: k141_11_25

32. Aminopeptidase
   Gly pro L C7H12N2O3 + H2O => Glycine + H+ + L-Proline  (cytosol)
   Genes: k141_50_130

33. Aminopeptidase
   H2O + Proline-histidine-glutamine tripeptide => L-Glutamate + L-Histidine + L-Proline  (cytosol)
   Genes: k141_50_130

34. Aminopeptidase
   H2O + Lysine-glutamine-glycine tripeptide => L-Glutamate + Glycine + L-Lysine  (cytosol)
   Genes: k141_50_130

35. Aminopeptidase
   Glycine-glycine-glutamine tripeptide + H2O => L-Glutamine + 2 Glycine  (cytosol)
   Genes: k141_50_130

36. Aminopeptidase
   H2O + Serine-glutamine-glycine tripeptide => L-Glutamate + Glycine + L-Serine  (cytosol)
   Genes: k141_50_130

37. Aspartate-semialdehyde dehydrogenase
   4-Phospho-L-aspartate + NADPH + H+ <=> L-Aspartate 4-semialdehyde + NADP+ + Phosphate  (cytosol)
   Genes: k141_65_17

38. Cystathionine gamma-lyase
   O-Acetyl-L-serine + L-Homocysteine => Acetate + L-Cystathionine + H+  (cytosol)
   Genes: k141_65_3 and k141_65_4

39. 3-deoxy-D-arabino-heptulosonate 7-phosphate synthetase
   D-Erythrose 4-phosphate + H2O + Phosphoenolpyruvate => 2-Dehydro-3-deoxy-D-arabino-heptonate 7-phosphate + Phosphate  (cytosol)
   Genes: k141_65_35

40. 3-dehydroquinate synthase
   2-Dehydro-3-deoxy-D-arabino-heptonate 7-phosphate => 3-Dehydroquinate + Phosphate  (cytosol)
   Genes: k141_65_36

41. 2 oxobutanoyl coa phosphotransacetylation
   2-Methylbutanoyl-CoA + Phosphate => 2 methylbutanoyl p + CoA  (cytosol)
   Genes: k141_59_6

42. 2 methylbutanoyl p acyl kinase
   2 methylbutanoyl p + ADP => 2 methyl butanoic acid + ATP  (cytosol)
   Genes: k141_60_3

43. Isovaleryl coa phosphotransacetylation
   Isovaleryl-CoA + Phosphate => CoA + Isovaleryl phosphate  (cytosol)
   Genes: k141_59_6

44. Isovaleryl p acyl kinase
   ADP + Isovaleryl phosphate => 3 methylbutanoic acid + ATP  (cytosol)
   Genes: k141_60_3

45. Isobutyryl phosphotransacetylase
   Isobutyryl-CoA + Phosphate => CoA + Isobutyryl phosphate  (cytosol)
   Genes: k141_59_6

46. Isobutyryl p acyl kinase
   ADP + Isobutyryl phosphate => 2 methylpropanoic acid + ATP  (cytosol)
   Genes: k141_60_3

47. 2 methylpropanoic acid transport H symport
   2 methylpropanoic acid [cytosol] + H+ [cytosol] <=> 2 methylpropanoic acid [extracellular space] + H+ [extracellular space]

48. Shikimate kinase
   ATP + Shikimate => ADP + Shikimate 5-phosphate + H+  (cytosol)
   Genes: k141_65_40

49. 3-phosphoshikimate 1-carboxyvinyltransferase
   Phosphoenolpyruvate + Shikimate 5-phosphate <=> 5-O-(1-Carboxyvinyl)-3-phosphoshikimate + Phosphate  (cytosol)
   Genes: k141_65_39

50. Chorismate synthase
   5-O-(1-Carboxyvinyl)-3-phosphoshikimate => Chorismate + Phosphate  (cytosol)
   Genes: k141_65_37

51. Threonine synthase
   H2O + O-Phospho-L-homoserine => Phosphate + L-Threonine  (cytosol)

52. Histidinol-phosphatase
   H2O + L-Histidinol phosphate => L-Histidinol + Phosphate  (cytosol)

53. 3-isopropylmalate dehydrogenase
   3-Carboxy-2-hydroxy-4-methylpentanoate + NAD+ => (2S)-2-isopropyl-3-oxosuccinate + H+ + NADH  (cytosol)

54. (2S)-2-isopropyl-3-oxosuccinate decarboxylation (spontaneous)
   (2S)-2-isopropyl-3-oxosuccinate + H+ => 4-Methyl-2-oxopentanoate + CO2  (cytosol)

Subsystem: Amino Acid Metabolism